Tyrosine Biosynthesis (PW300290)

Organism: Porphyromonas asaccharolytica DSM 20707
Category: Metabolic
Propagated by homology from PW000806

Summary
Tyrosine is one of the amino acid used in protein synthesis. The tyrosine biosynthesis pathways is connected with the chorismate biosynthesis pathway. Chorismate biosynthesis produce the chorismate, which can further be converted to prephenate by T-protein. Combined with cofactor, NAD, prephenate has been further converted to 4-Hydroxyphenylpyruvic acid by T-protein with generated NADH and carbon dioxide. Tyrosine aminotransferase catalyzes 4-Hydroxyphenylpyruvic acid to tyrosine, and also converts glutamic acid to oxoglutaric acid. Tyrosine will be further catalyzed into various molecules such as 2-iminoacetate, p-Cresol, 5'Deoxyadenosine and L-Methionine; or it will be exported from cell via the lysine exporter.